EMBL GEMs Roseburia faecis 2789STDY5608863: Methylglyoxal Metabolism
Organism: Roseburia faecis 2789STDY5608863
6 reactions and 7 genes.
The model file names no subsystems; reactions are grouped by the subsystem or pathway that their identifiers have in BiGG, VMH, KEGG or MetaCyc, so a group may be only a fragment of its pathway.

- H2O + (R)-S-Lactoylglutathione → Reduced glutathione + H+ + D-Lactate in the cytosol. Hydroxyacylglutathione hydrolase (EC 3.1.2.6), encoded by WP_055262393.1.
- Dihydroxyacetone phosphate → Methylglyoxal + Phosphate in the cytosol. Methylglyoxal synthase (EC 4.2.3.3), encoded by ACIRUI_RS03305 or WP_055262306.1 (can also be spontaneous).
- H+ + Methylglyoxal + NADPH → Acetol + NADP+ in the cytosol. Aldose reductase (methylglyoxal) (EC 1.1.1.-), encoded by WP_022045054.1.
- H+ + Methylglyoxal + NADH → D-Lactaldehyde + NAD+ in the cytosol. D-Lactaldehyde:NAD+ 1-oxidoreductase (EC 1.1.1.79), encoded by WP_055262471.1.
- H+ + D-Lactaldehyde + NADH ⇌ (R)-Propane-1,2-diol + NAD+ in the cytosol. Lacaldehyde reductase (R-propane-1,2-diol forming) (EC 1.1.1.77), encoded by fucO.
- H+ + Methylglyoxal + NADPH → L-Lactaldehyde + NADP+ in the cytosol. L-Lactaldehyde:NADP+ 1-oxidoreductase (EC 1.2.1.49), encoded by WP_055263633.1.

Genes: WP_022045054.1, WP_055262393.1, WP_055262471.1, WP_055263633.1, fucO, ACIRUI_RS03305, WP_055262306.1